Cardiolipin Biosynthesis CL(i-14:0/a-13:0/i-24:0/i-15:0)[rac] (SMP0359116)

Organism: Homo sapiens
Category: Metabolite Pathway / Metabolic

Reactions among these elements:
1. Dihydroxyacetone phosphate + NADH => Glycerol 3-phosphate + NAD; catalyst: Glycerol-3-phosphate dehydrogenase [NAD(+)], cytoplasmic (GPD1)
2. Isotetradecanoyl-CoA + Glycerol 3-phosphate => Coenzyme A + LysoPA(i-14:0/0:0); catalyst: Glycerol-3-phosphate acyltransferase (GPAM)
3. LysoPA(i-14:0/0:0) + Anteisotridecanoyl-CoA => PA(i-14:0/a-13:0) + Coenzyme A; catalyst: 1-Acyl-sn-glycerol-3-phosphate acyltransferase epsilon (AGPAT5)
4. Cytidine triphosphate + PA(i-14:0/a-13:0) => Pyrophosphate + CDP-DG(i-14:0/a-13:0); catalyst: Phosphatidate cytidylyltransferase 2 (CDS2)
5. CDP-DG(i-14:0/a-13:0) + Glycerol 3-phosphate => PGP(i-14:0/a-13:0) + Cytidine monophosphate; catalyst: CDP-diacylglycerol--glycerol-3-phosphate 3-phosphatidyltransferase, mitochondrial (PGS1)

Proteins:
Glycerol-3-phosphate dehydrogenase [NAD(+)], cytoplasmic (GPD1, P21695); 1-Acyl-sn-glycerol-3-phosphate acyltransferase epsilon (AGPAT5, Q9NUQ2); Phosphatidate cytidylyltransferase 2 (CDS2, O95674); CDP-diacylglycerol--glycerol-3-phosphate 3-phosphatidyltransferase, mitochondrial (PGS1, Q32NB8); Phosphatidylglycerophosphatase and protein-tyrosine phosphatase 1 (PTPMT1, Q8WUK0); Cardiolipin synthase (CRLS1, Q9UJA2); Glycerol-3-phosphate acyltransferase

Genes in the diagram:
GPAM

Metabolites:
Anteisotridecanoyl-CoA; CDP-DG(i-14:0/a-13:0); CDP-DG(i-24:0/i-15:0); Coenzyme A; Cytidine monophosphate; Cytidine triphosphate; Dihydroxyacetone phosphate; Glycerol 3-phosphate; Hydrogen Ion; Isotetradecanoyl-CoA; LysoPA(i-14:0/0:0); NAD; NADH; PA(i-14:0/a-13:0); PG(16:0/16:0); PGP(i-14:0/a-13:0); Phosphate; Pyrophosphate; Water

Description:
Cardiolipin (CL) is an important component of the inner mitochondrial membrane where it constitutes about 20% of the total lipid composition. It is essential for the optimal function of numerous enzymes that are involved in mitochondrial energy metabolism (Wikipedia). Cardiolipin biosynthesis occurs mainly in the mitochondria, but there also exists an alternative synthesis route for CDP-diacylglycerol that takes place in the endoplasmic reticulum. This second route may supplement this pathway. All membrane-localized enzymes are coloured dark green in the image. First, dihydroxyacetone phosphate (or glycerone phosphate) from glycolysis is used by the cytosolic enzyme glycerol-3-phosphate dehydrogenase [NAD(+)] to synthesize sn-glycerol 3-phosphate. Second, the mitochondrial outer membrane enzyme glycerol-3-phosphate acyltransferase esterifies an acyl-group to the sn-1 position of sn-glycerol 3-phosphate to form 1-acyl-sn-glycerol 3-phosphate (lysophosphatidic acid or LPA). Third, the enzyme 1-acyl-sn-glycerol-3-phosphate acyltransferase converts LPA into phosphatidic acid (PA or 1,2-diacyl-sn-glycerol 3-phosphate) by esterifying an acyl-group to the sn-2 position of the glycerol backbone. PA is then transferred to the inner mitochondrial membrane to continue cardiolipin synthesis. Fourth, magnesium-dependent phosphatidate cytidylyltransferase catalyzes the conversion of PA into CDP-diacylglycerol. Fifth, CDP-diacylglycerol--glycerol-3-phosphate 3-phosphatidyltransferase synthesizes phosphatidylglycerophosphate (PGP). Sixth, phosphatidylglycerophosphatase and protein-tyrosine phosphatase dephosphorylates PGP to form phosphatidylglycerol (PG). Last, cardiolipin synthase catalyzes the synthesis of cardiolipin by transferring a phosphatidyl group from a second CDP-diacylglycerol to PG. It requires a divalent metal cation cofactor.

References:
PMID 16678169, PMID 21173190, PMID 22409430, PMID 18238778, PMID 24549054, PMID 7772607, PMID 14702039, PMID 17974005